# Nitrogen cycle - Melioribacter roseus
KEGG pathway mro01310
Organism: Melioribacter roseus (Prokaryotes > Bacteria > Ignavibacteriota > Melioribacter)
Projected from a reference pathway through KEGG orthologs, so not all of it need apply to this organism.
Class: Pathway map

[Reactions]
* Hydroxylamine => Nitrite. Hydroxylamine + H2O + 4 Ferricytochrome c <=> Nitrite + 4 Ferrocytochrome c + 5 H+ (R10164, EC 1.7.2.6). Catalysed by hydroxylamine dehydrogenase: MROS_1112.
* Nitrous oxide => Nitrogen. Nitrogen + 2 Ferricytochrome c + H2O <=> Nitrous oxide + 2 Ferrocytochrome c + 2 H+ (R02804, EC 1.7.2.4). Catalysed by nitrous-oxide reductase: MROS_1104.
* Nitrite => Ammonia. Ammonia + 2 H2O + 6 Ferricytochrome c <=> Nitrite + 6 Ferrocytochrome c + 6 H+ (R05712, EC 1.7.2.2). Catalysed by nitrite reductase (cytochrome c-552): MROS_1098; cytochrome c nitrite reductase small subunit: MROS_1099.
